AGORA2 Campylobacter jejuni subsp jejuni LMG 9081: Histidine metabolism
Organism: Campylobacter jejuni subsp jejuni LMG 9081
15 reactions and 14 genes.

reaction | equation | compartment | EC | gene rule | PMID
ATPPRT: ATP phosphoribosyltransferase | ATP + 5-Phospho-alpha-D-ribose 1-diphosphate → Diphosphate + 1-(5-Phosphoribosyl)-ATP | cytosol | 2.4.2.17 | 889248.3.672_1.peg | -
PRATPP: phosphoribosyl-ATP pyrophosphatase | H2O + 1-(5-Phosphoribosyl)-ATP → H+ + Diphosphate + 1-(5-Phosphoribosyl)-AMP | cytosol | 3.6.1.31 | 889248.3.665_5_4.peg | -
PRAMPC: phosphoribosyl-AMP cyclohydrolase | H2O + 1-(5-Phosphoribosyl)-AMP → 1-(5-Phosphoribosyl)-5-[(5-phosphoribosylamino)methylideneamino]imidazole-4-carboxamide | cytosol | 3.5.4.19 | 889248.3.665_5_4.peg | -
PRMICI: 1-(5-phosphoribosyl)-5-[(5-phosphoribosylamino)methylideneamino)imidazole-4-carboxamide isomerase | 1-(5-Phosphoribosyl)-5-[(5-phosphoribosylamino)methylideneamino]imidazole-4-carboxamide ⇌ 5-[(5-phospho-1-deoxyribulos-1-ylamino)methylideneamino]-1-(5-phosphoribosyl)imidazole-4-carboxamide | cytosol | 5.3.1.16 | 889248.3.668_6.peg | -
IG3PS: Imidazole-glycerol-3-phosphate synthase | L-glutamine + 5-[(5-phospho-1-deoxyribulos-1-ylamino)methylideneamino]-1-(5-phosphoribosyl)imidazole-4-carboxamide → 5-Amino-1-(5-Phospho-D-ribosyl)imidazole-4-carboxamide + D-erythro-1-(Imidazol-4-yl)glycerol 3-phosphate + L-glutamate + H+ | cytosol | 2.4.2.- | 889248.3.669_7.peg or 889248.3.960_7.peg | -
IGPDH: imidazoleglycerol-phosphate dehydratase | D-erythro-1-(Imidazol-4-yl)glycerol 3-phosphate → H2O + 3-(Imidazol-4-yl)-2-oxopropyl phosphate | cytosol | 4.2.1.19 | 889248.3.670_11_8.peg | -
HSTPTr: Histidinol-phosphate aminotransferase (EC 2.6.1.9) | 2-Oxoglutarate + L-Histidinol phosphate ⇌ L-glutamate + 3-(Imidazol-4-yl)-2-oxopropyl phosphate | cytosol | 2.6.1.9 | 889248.3.320_9.peg | -
FGLU: formimidoylglutamase | N-Formimidoyl-L-glutamate + H2O + H+ → Formamide + L-glutamate | cytosol | 3.5.3.8 | CJE139_RS02410 | -
HISTP: histidinol-phosphatase | H2O + L-Histidinol phosphate → L-Histidinol + phosphate | cytosol | 3.1.3.15 | 889248.3.670_11_8.peg | -
HISTD: histidinol dehydrogenase | H2O + L-Histidinol + 2 NAD+ → 3 H+ + L-histidine + 2 NADH | cytosol | 1.1.1.23 | 889248.3.671_15.peg | -
HISTDOX: L-histidinol:NAD+ oxidoreductase | L-Histidinol + NAD+ ⇌ H+ + L-Histidinal + NADH | cytosol | - | (WP_002867578.1 or CJE139_RS04845) or (CJE139_RS04845 or WP_002867578.1) | -
HISTLOX: L-histidinal:NAD+ oxidoreductase | H2O + L-Histidinal + NAD+ → 2 H+ + L-histidine + NADH | cytosol | - | (WP_002867578.1 or CJE139_RS04845) or (CJE139_RS04845 or WP_002867578.1) | -
IMACTD: Imidazole Acetaldeyde Dehydrogenase | H2O + imidazole-4-acetaldehyde + NAD+ → 2 H+ + imidazol-4-ylacetate + NADH | cytosol | 1.2.1.3 | WP_002884858.1 | -
INHINDH: iad[c] amidohydrolase | H2O + Indole-3-acetamide → indole-3-acetate + Ammonium | cytosol | 3.5.1.4 | CJE139_RS02380 | -
NFASPAH: N-Formyl-L-aspartate amidohydrolase | H2O + N-Formyl-L-aspartate ⇌ L-aspartate + Formate | cytosol | - | CJE139_RS01775 | -